Path2Models BMID000000141349: Fatty acid biosynthesis
Organism: Clostridium acetobutylicum DSM 1731
43 reactions and 14 genes.
The model assigns no subsystems; reactions are grouped by the KEGG pathway of their KEGG reaction, so a group may be only a fragment of its pathway. Arrows are two-way because the pipeline did not curate directions.

reaction | equation | compartment | EC | gene rule | PMID
MNXR1835_i: Hexadecanoyl-[acyl-carrier protein]:malonyl-CoA C-acyltransferase(decarboxylating, oxoacyl- and enoyl-reducing) | H(+) + NADH(2-) + trans-Hexadec-2-enoyl-[acp] ⇌ NAD(+) + palmitoyl-[acyl-carrier protein] | intracellular | 1.3.1.9, 2.3.1.86 | fabK | -
MNXR36453_i: R07762 | CO(2) + 3-Oxostearoyl-[acp] + holo-[acyl-carrier protein] ⇌ carboxyacetyl-[acyl-carrier protein] + palmitoyl-[acyl-carrier protein] | intracellular | 2.3.1.179, 2.3.1.199, 2.3.1.41 | SMB_RS10310 or fabF or fabF | -
MNXR1836_i: Hexadecanoyl-[acyl-carrier protein:malonyl-CoA C-acyltransferase(decarboxylating, oxoacyl- and enoyl-reducing and thioester-hydrolysing) | H(+) + trans-Hexadec-2-enoyl-[acp] + NADPH ⇌ NADP(+) + palmitoyl-[acyl-carrier protein] | intracellular | 1.3.1.10, 2.3.1.85 | fabK | -
MNXR192_i: R07763 | H(+) + 3-Oxostearoyl-[acp] + NADPH ⇌ 3-Hydroxyoctadecanoyl-[acp] + NADP(+) | intracellular | 1.1.1.100 | ymfI or SMB_RS17730 or fabG | -
MNXR148_i: R07764 | H2O + (2E)-Octadecenoyl-[acp] ⇌ 3-Hydroxyoctadecanoyl-[acp] | intracellular | 4.2.1.134 | fabZ | -
MNXR190_i: (3R)-3-Hydroxypalmitoyl-[acyl-carrier-protein]:NADP+ oxidoreductase | H(+) + 3-oxopalmitoyl-[acyl-carrier protein] + NADPH ⇌ (3R)-3-Hydroxypalmitoyl-[acyl-carrier protein] + NADP(+) | intracellular | 1.1.1.100, 2.3.1.85, 2.3.1.86 | ymfI or SMB_RS17730 or fabG | -
MNXR146_i: (3R)-3-Hydroxypalmitoyl-[acyl-carrier-protein] hydro-lyase | H2O + trans-Hexadec-2-enoyl-[acp] ⇌ (3R)-3-Hydroxypalmitoyl-[acyl-carrier protein] | intracellular | 2.3.1.85, 2.3.1.86, 4.2.1.59, 4.2.1.61 | fabZ | -
MNXR188_i: (3R)-3-Hydroxytetradecanoyl-[acyl-carrier-protein]:NADP+ oxidoreductase | H(+) + 3-Oxotetradecanoyl-[acp] + NADPH ⇌ (3R)-3-Hydroxytetradecanoyl-[acyl-carrier protein] + NADP(+) | intracellular | 1.1.1.100, 2.3.1.85, 2.3.1.86 | ymfI or SMB_RS17730 or fabG | -
MNXR144_i: (3R)-3-Hydroxypalmitoyl-[acyl-carrier-protein] hydro-lyase | H2O + trans-Tetradec-2-enoyl-[acp] ⇌ (3R)-3-Hydroxytetradecanoyl-[acyl-carrier protein] | intracellular | 2.3.1.85, 2.3.1.86, 4.2.1.59, 4.2.1.61 | fabZ | -
MNXR186_i: (3R)-3-Hydroxydodecanoyl-[acyl-carrier-protein]:NADP+ oxidoreductase | H(+) + 3-Oxododecanoyl-[acp] + NADPH ⇌ (R)-3-Hydroxydodecanoyl-[acp] + NADP(+) | intracellular | 1.1.1.100, 2.3.1.85, 2.3.1.86 | ymfI or SMB_RS17730 or fabG | -
MNXR142_i: (3R)-3-Hydroxybutanoyl-[acyl-carrier-protein] hydro-lyase | H2O + trans-Dodec-2-enoyl-[acp] ⇌ (R)-3-Hydroxydodecanoyl-[acp] | intracellular | 2.3.1.85, 2.3.1.86, 4.2.1.58, 4.2.1.59, 4.2.1.60, 4.2.1.61 | fabZ | -
MNXR185_i: (3R)-3-Hydroxydecanoyl-[acyl-carrier-protein]:NADP+ oxidoreductase | H(+) + 3-Oxodecanoyl-[acp] + NADPH ⇌ (3R)-3-Hydroxydecanoyl-[acyl-carrier protein] + NADP(+) | intracellular | 1.1.1.100, 2.3.1.85, 2.3.1.86 | ymfI or SMB_RS17730 or fabG | -
MNXR141_i: (3R)-3-Hydroxybutanoyl-[acyl-carrier-protein] hydro-lyase | H2O + trans-Dec-2-enoyl-[acp] ⇌ (3R)-3-Hydroxydecanoyl-[acyl-carrier protein] | intracellular | 2.3.1.85, 2.3.1.86, 4.2.1.58, 4.2.1.59, 4.2.1.60, 4.2.1.61 | fabZ | -
MNXR196_i: (3R)-3-Hydroxyoctanoyl-[acyl-carrier-protein]:NADP+ oxidoreductase | H(+) + 3-Oxooctanoyl-[acp] + NADPH ⇌ (3R)-3-Hydroxyoctanoyl-[acyl-carrier protein] + NADP(+) | intracellular | 1.1.1.100, 2.3.1.85, 2.3.1.86 | ymfI or SMB_RS17730 or fabG | -
MNXR152_i: (3R)-3-Hydroxybutanoyl-[acyl-carrier-protein] hydro-lyase | H2O + trans-Oct-2-enoyl-[acp] ⇌ (3R)-3-Hydroxyoctanoyl-[acyl-carrier protein] | intracellular | 2.3.1.85, 2.3.1.86, 4.2.1.58, 4.2.1.59, 4.2.1.61 | fabZ | -
MNXR195_i: (3R)-3-Hydroxyhexanoyl-[acyl-carrier-protein]:NADP+ oxidoreductase | H(+) + 3-Oxohexanoyl-[acp] + NADPH ⇌ (R)-3-Hydroxyhexanoyl-[acp] + NADP(+) | intracellular | 1.1.1.100, 2.3.1.85, 2.3.1.86 | ymfI or SMB_RS17730 or fabG | -
MNXR151_i: (3R)-3-Hydroxybutanoyl-[acyl-carrier-protein] hydro-lyase | H2O + trans-Hex-2-enoyl-[acp] ⇌ (R)-3-Hydroxyhexanoyl-[acp] | intracellular | 2.3.1.85, 2.3.1.86, 4.2.1.58, 4.2.1.59 | fabZ | -
MNXR15709_i: (3R)-3-Hydroxybutanoyl-[acyl-carrier protein]:NADP+ oxidoreductase | H(+) + acetoacetyl-[acyl-carrier protein] + NADPH ⇌ NADP(+) + (3R)-3-Hydroxybutanoyl-[acyl-carrier protein] | intracellular | 1.1.1.100, 2.3.1.85, 2.3.1.86 | ymfI or SMB_RS17730 or fabG | -
MNXR7646_i: (3R)-3-Hydroxybutanoyl-[acyl-carrier-protein] hydro-lyase | H2O + But-2-enoyl-[acyl-carrier protein] ⇌ (3R)-3-Hydroxybutanoyl-[acyl-carrier protein] | intracellular | 4.2.1.58, 4.2.1.59 | fabZ | -
MNXR1832_i: Tetradecanoyl-[acyl-carrier protein]:malonyl-CoA C-acyltransferase(decarboxylating, oxoacyl- and enoyl-reducing and thioester-hydrolysing) | H(+) + trans-Tetradec-2-enoyl-[acp] + NADPH ⇌ NADP(+) + myristoyl-[acyl-carrier protein] | intracellular | 1.3.1.10, 2.3.1.85 | fabK | -
MNXR1831_i: Tetradecanoyl-[acyl-carrier protein]:malonyl-CoA C-acyltransferase(decarboxylating, oxoacyl- and enoyl-reducing) | H(+) + NADH(2-) + trans-Tetradec-2-enoyl-[acp] ⇌ myristoyl-[acyl-carrier protein] + NAD(+) | intracellular | 1.3.1.9, 2.3.1.86 | fabK | -
MNXR36129_i: Tetradecanoyl-[acyl-carrier protein]:malonyl-[acyl-carrier-protein] C-acyltransferase (decarboxylating) | CO(2) + 3-oxopalmitoyl-[acyl-carrier protein] + holo-[acyl-carrier protein] ⇌ carboxyacetyl-[acyl-carrier protein] + myristoyl-[acyl-carrier protein] | intracellular | 2.3.1.179, 2.3.1.180, 2.3.1.41, 2.3.1.85, 2.3.1.86 | SMB_RS10310 or fabF or fabF | -
MNXR36022_i: Acyl-[acyl-carrier-protein]:malonyl-[acyl-carrier-protein] C-acyltransferase (decarboxylating) | acetyl-[acyl-carrier protein] + carboxyacetyl-[acyl-carrier protein] ⇌ acetoacetyl-[acyl-carrier protein] + CO(2) + holo-[acyl-carrier protein] | intracellular | 2.3.1.179, 2.3.1.180, 2.3.1.41, 2.3.1.85, 2.3.1.86 | SMB_RS04305 or SMB_RS18315 or SMB_RS10310 or fabF or fabF | -
MNXR35617_i: acetyl-CoA:[acyl-carrier-protein] S-acetyltransferase | CoA + acetyl-[acyl-carrier protein] ⇌ acetyl-CoA(4-) + holo-[acyl-carrier protein] | intracellular | 2.3.1.179, 2.3.1.180, 2.3.1.38, 2.3.1.41, 2.3.1.85, 2.3.1.86 | SMB_RS04305 or SMB_RS18315 | -
MNXR54913_i: dodecanoyl-[acyl-carrier-protein]:malonyl-[acyl-carrier-protein] C-acyltransferase (decarboxylating) | CO(2) + 3-Oxotetradecanoyl-[acp] + holo-[acyl-carrier protein] ⇌ carboxyacetyl-[acyl-carrier protein] + a dodecanoyl-[acp] | intracellular | 2.3.1.179, 2.3.1.180, 2.3.1.41, 2.3.1.85, 2.3.1.86 | SMB_RS10310 or fabF or fabF | -
MNXR55308_i: Dodecanoyl-[acyl-carrier protein]:malonyl-CoA C-acyltransferase(decarboxylating, oxoacyl- and enoyl-reducing) | H(+) + NADH(2-) + trans-Dodec-2-enoyl-[acp] ⇌ a dodecanoyl-[acp] + NAD(+) | intracellular | 1.3.1.9, 2.3.1.86 | fabK | -
MNXR55309_i: Dodecanoyl-[acyl-carrier protein]: malonyl-CoA C-acyltransferase(decarboxylating, oxoacyl- and enoyl-reducing and thioester-hydrolysing) | H(+) + trans-Dodec-2-enoyl-[acp] + NADPH ⇌ NADP(+) + a dodecanoyl-[acp] | intracellular | 1.3.1.10, 2.3.1.85 | fabK | -
MNXR36855_i: Dodecanoyl-[acyl-carrier-protein] hydrolase | H2O + a dodecanoyl-[acp] ⇌ H(+) + laurate + holo-[acyl-carrier protein] | intracellular | 3.1.2.14, 3.1.2.21 | - | -
MNXR36128_i: Decanoyl-[acyl-carrier protein]:malonyl-[acyl-carrier-protein] C-acyltransferase (decarboxylating) | CO(2) + 3-Oxododecanoyl-[acp] + holo-[acyl-carrier protein] ⇌ decanoyl-[acyl-carrier protein] + carboxyacetyl-[acyl-carrier protein] | intracellular | 2.3.1.179, 2.3.1.180, 2.3.1.41, 2.3.1.85, 2.3.1.86 | SMB_RS10310 or fabF or fabF | -
MNXR1825_i: Decanoyl-[acyl-carrier protein]:malonyl-CoA C-acyltransferase(decarboxylating, oxoacyl- and enoyl-reducing) | H(+) + NADH(2-) + trans-Dec-2-enoyl-[acp] ⇌ decanoyl-[acyl-carrier protein] + NAD(+) | intracellular | 1.3.1.9, 2.3.1.86 | fabK | -
MNXR1826_i: Decanoyl-[acyl-carrier protein]:malonyl-CoA C-acyltransferase(decarboxylating, oxoacyl- and enoyl-reducing and thioester-hydrolysing) | H(+) + trans-Dec-2-enoyl-[acp] + NADPH ⇌ decanoyl-[acyl-carrier protein] + NADP(+) | intracellular | 1.3.1.10, 2.3.1.85 | fabK | -
MNXR1848_i: Octanoyl-[acyl-carrier protein]:malonyl-CoA C-acyltransferase(decarboxylating, oxoacyl- and enoyl-reducing and thioester-hydrolysing) | H(+) + trans-Oct-2-enoyl-[acp] + NADPH ⇌ NADP(+) + octanoyl-[acyl-carrier protein] | intracellular | 1.3.1.10, 2.3.1.85 | fabK | -
MNXR1846_i: Hexanoyl-[acyl-carrier protein]:oxoacyl- and enoyl-reducing and thioester-hydrolysing) | H(+) + trans-Hex-2-enoyl-[acp] + NADPH ⇌ Hexanoyl-[acp] + NADP(+) | intracellular | 1.3.1.10, 2.3.1.85 | fabK | -
MNXR1845_i: Hexanoyl-[acyl-carrier protein]:malonyl-CoA C-acyltransferase(decarboxylating, oxoacyl- and enoyl-reducing) | H(+) + NADH(2-) + trans-Hex-2-enoyl-[acp] ⇌ Hexanoyl-[acp] + NAD(+) | intracellular | 1.3.1.9, 2.3.1.86 | fabK | -
MNXR36126_i: hexanoyl-[acyl-carrier protein]:malonyl-[acyl-carrier-protein] C-acyltransferase (decarboxylating) | CO(2) + 3-Oxooctanoyl-[acp] + holo-[acyl-carrier protein] ⇌ carboxyacetyl-[acyl-carrier protein] + Hexanoyl-[acp] | intracellular | 2.3.1.179, 2.3.1.180, 2.3.1.41, 2.3.1.85, 2.3.1.86 | SMB_RS10310 or fabF or fabF | -
MNXR36127_i: Octanoyl-[acyl-carrier protein]:malonyl-[acyl-carrier-protein] C-acyltransferase (decarboxylating) | CO(2) + 3-Oxodecanoyl-[acp] + holo-[acyl-carrier protein] ⇌ carboxyacetyl-[acyl-carrier protein] + octanoyl-[acyl-carrier protein] | intracellular | 2.3.1.179, 2.3.1.180, 2.3.1.41, 2.3.1.85, 2.3.1.86 | SMB_RS10310 or fabF or fabF | -
MNXR36125_i: butyryl-[acyl-carrier protein]:malonyl-[acyl-carrier-protein] C-acyltransferase (decarboxylating) | CO(2) + 3-Oxohexanoyl-[acp] + holo-[acyl-carrier protein] ⇌ carboxyacetyl-[acyl-carrier protein] + Butyryl-[acp] | intracellular | 2.3.1.179, 2.3.1.180, 2.3.1.41, 2.3.1.85, 2.3.1.86 | SMB_RS10310 or fabF or fabF | -
MNXR1843_i: Butyryl-[acyl-carrier protein]:malonyl-CoA C-acyltransferase(decarboxylating, oxoacyl- and enoyl-reducing) | H(+) + NADH(2-) + But-2-enoyl-[acyl-carrier protein] ⇌ Butyryl-[acp] + NAD(+) | intracellular | 1.3.1.9, 2.3.1.86 | fabK | -
MNXR1844_i: Butyryl-[acyl-carrier protein]:malonyl-CoA C-acyltransferase(decarboxylating, oxoacyl- and enoyl-reducing and thioester-hydrolysing) | H(+) + But-2-enoyl-[acyl-carrier protein] + NADPH ⇌ Butyryl-[acp] + NADP(+) | intracellular | 1.3.1.10 | fabK | -
MNXR1847_i: Octanoyl-[acyl-carrier protein]:malonyl-CoA C-acyltransferase(decarboxylating, oxoacyl- and enoyl-reducing) | H(+) + NADH(2-) + trans-Oct-2-enoyl-[acp] ⇌ NAD(+) + octanoyl-[acyl-carrier protein] | intracellular | 1.3.1.9, 2.3.1.86 | fabK | -
MNXR1839_i: R07765 | H(+) + NADH(2-) + (2E)-Octadecenoyl-[acp] ⇌ Octadecanoyl-[acyl-carrier protein] + NAD(+) | intracellular | 1.3.1.93 | fabK | -
MNXR35619_i: Malonyl-CoA:[acyl-carrier-protein] S-malonyltransferase | CoA + carboxyacetyl-[acyl-carrier protein] ⇌ malonyl-CoA(5-) + holo-[acyl-carrier protein] | intracellular | 2.3.1.0, 2.3.1.39, 2.3.1.85, 2.3.1.86 | fabD | -
MNXR358_i: Acetyl-CoA:carbon-dioxide ligase (ADP-forming) | H(+) + malonyl-CoA(5-) + ADP + phosphate ⇌ acetyl-CoA(4-) + ATP + bicarbonate | intracellular | 6.4.1.2 | SMB_RS18265 or accD or SMB_RS18275 or accB | -